Nitrogen metabolism in Escherichia coli KTE169
Subsystem of AGORA2 Escherichia coli KTE169, a genome-scale metabolic model of Escherichia coli KTE169, version 2.01. It holds 4 reactions and 4 genes.

1. NADH:hydroxylamine oxidoreductase
   H2O + NAD+ + Ammonium <=> 2 H+ + Hydroxylamine + NADH  (cytosol)
   Genes: A31M_RS16240 or WP_000458845.1

2. nitric oxide dioxygenase, EC 1.14.12.17
   NADH + 2 Nitric oxide + 2 O2 => H+ + NAD+ + 2 Nitrate  (cytosol)
   Genes: 1182736.3.2831_88.peg

3. nitric oxide dioxygenase, EC 1.14.12.17
   NADPH + 2 Nitric oxide + 2 O2 => H+ + NADP+ + 2 Nitrate  (cytosol)
   Genes: 1182736.3.2831_88.peg

4. Ureidoglycolate hydrolase, EC 3.5.3.19
   H2O + 2 H+ + (-)-Ureidoglycolate => CO2 + glyoxylate + 2 Ammonium  (cytosol)
   Genes: A31M_RS18240

Genes: A31M_RS16240, WP_000458845.1, 1182736.3.2831_88.peg, A31M_RS18240